superpathway of fatty acid biosynthesis II (plant) in Arabidopsis thaliana
Subsystem of athaliana_plastidial_thylakoid_052324 (samseaver/omic_amn_mm), a genome-scale metabolic model of Arabidopsis thaliana. It holds 12 reactions and 7 genes.
The model file names no subsystems; reactions are grouped by the subsystem or pathway that their identifiers have in BiGG, VMH, KEGG or MetaCyc, so a group may be only a fragment of its pathway.

- O-(S-3R-hydroxyhexadecanoylpantetheine-4'-phosphoryl)-L-serine residue ⇌ H2O + H+ + (2E)-Hexadecenoyl-[acp] in the d0. (3R)-3-hydroxypalmitoyl-[acyl-carrier protein] hydro-lyase (hexadec-2-enoyl-[acyl-carrier protein]-forming) (EC 4.2.1.61), encoded by AT2G22230 or AT5G10160.
- (2E)-Hexadecenoyl-[acp] + NADH + H+ ⇌ Palmitoyl-ACP + NAD in the d0. enoyl-[acyl-carrier-protein] reductase (NADH) (n-C16:0) (EC 1.3.1.9), encoded by MOD1 [AT2G05990].
- H2O + Palmitoyl-ACP ⇌ Palmitate + ACP in the d0. fatty-acyl-ACP hydrolase (EC 3.1.2.14), encoded by FATB [AT1G08510].
- Myristoyl-ACP + Malonyl-acyl-carrierprotein- ⇌ 3-oxohexadecanoyl-acp + CO2 + ACP in the d0. 3-oxo-palmitoyl-[acyl-carrier protein] synthase (EC 2.3.1.41), encoded by KASI [AT5G46290].
- NADP + O-(S-3R-hydroxyhexadecanoylpantetheine-4'-phosphoryl)-L-serine residue ⇌ NADPH + H+ + 3-oxohexadecanoyl-acp in the d0. 3-oxo-palmitoyl-[acyl-carrier protein] reductase (EC 1.1.1.100), encoded by AT1G24360.
- 2 H+ + Malonyl-CoA + Palmitoyl-ACP ⇌ 3-Oxostearoyl-[acp] + CoA + CO2 in the d0. 3-oxo-stearoyl-[acyl-carrier protein] synthase (EC 2.3.1.41), encoded by KASI [AT5G46290] or FAB1 [AT1G74960].
- (R)-3-Hydroxydecanoyl-[acyl-carrier protein] ⇌ O-(S-2E-decenoylpantetheine-4'-phosphoryl)-L-serine residue + H2O in the d0. (3R)-3-hydroxydecanoyl-[acyl-carrier protein] hydro-lyase (EC 4.2.1.60), encoded by AT2G22230 or AT5G10160.
- NAD + Decanoyl-ACP ⇌ NADH + H+ + O-(S-2E-decenoylpantetheine-4'-phosphoryl)-L-serine residue in the d0. trans-delta2-decenoyl-[acp]-reductase (EC 1.3.1.9), encoded by MOD1 [AT2G05990].
- NADPH + H+ + Acetoacetyl-ACP ⇌ NADP + Beta-3-hydroxybutyryl-ACPs in the d0. acetoacetyl-[acyl-carrier protein] reductase (EC 1.1.1.100), encoded by AT1G24360.
- NADP + 3-Hydroxy-octanoyl-ACPs ⇌ NADPH + H+ + 3-oxooctanoyl-acp in the d0. 3-oxo-octanoyl-[acyl-carrier protein] reductase (EC 1.1.1.100), encoded by AT1G24360.
- NADH + H+ + Crotonyl-ACPs ⇌ NAD + Butyryl-ACP in the d0. crotonyl-[acp] reductase (EC 1.3.1.9), encoded by MOD1 [AT2G05990].
- NAD + Myristoyl-ACP ⇌ NADH + 2 H+ + (2E)-Tetradecenoyl-[acp] in the d0. enoyl-[acyl-carrier-protein] reductase (NADH) (n-C14:0) (EC 1.3.1.9), encoded by MOD1 [AT2G05990].